Path2Models BMID000000141720: Alanine, aspartate and glutamate metabolism
Organism: Pseudoalteromonas atlantica (strain T6c / ATCC BAA-1087)
31 reactions and 64 genes.
The model assigns no subsystems; reactions are grouped by the KEGG pathway of their KEGG reaction, so a group may be only a fragment of its pathway. Arrows are two-way because the pipeline did not curate directions.

1. 5-phosphoribosylamine:diphosphate phospho-alpha-D-ribosyltransferase (glutamate-amidating), EC 2.4.2.14
   H2O + L-glutamine zwitterion + 5-phosphoribosyl diphosphate <=> diphosphate(3-) + 5-phosphonato-D-ribosylaminium(1-) + L-glutamate  (intracellular)
   Genes: Patl_1609 or MetaCyc_GHGT_1639_MONOMER

2. hydrogen-carbonate:L-glutamine amido-ligase (ADP-forming, carbamate-phosphorylating), EC 6.3.5.5
   H2O + 2 ATP + L-glutamine zwitterion + bicarbonate <=> 2 H(+) + carbamoyl phosphate(2-) + 2 ADP + L-glutamate + phosphate  (intracellular)
   Genes: Patl_2214 or Patl_2215 or MetaCyc_GHGT_325_MONOMER or MetaCyc_GHGT_2250_MONOMER or MetaCyc_GHGT_2986_MONOMER or MetaCyc_GHGT_2249_MONOMER

3. carbamoyl-phosphate:L-aspartate carbamoyltransferase, EC 2.1.3.2
   H(+) + N-carbamoyl-L-aspartate(2-) + phosphate <=> carbamoyl phosphate(2-) + L-aspartate(1-)  (intracellular)
   Genes: Patl_0496 or MetaCyc_GHGT_508_MONOMER

4. IMP:L-aspartate ligase (GDP-forming), EC 6.3.4.4
   H(+) + IMP(2-) + L-aspartate(1-) + GTP <=> 2 H(+) + GDP(2-) + N(6)-(1,2-dicarboxylatoethyl)-AMP(4-) + phosphate  (intracellular)
   Genes: Patl_0215 or MetaCyc_GHGT_221_MONOMER

5. N6-(1,2-dicarboxyethyl)AMP AMP-lyase (fumarate-forming), EC 4.3.2.2
   AMP + fumarate(2-) <=> N(6)-(1,2-dicarboxylatoethyl)-AMP(4-)  (intracellular)
   Genes: Patl_2381 or MetaCyc_GHGT_2421_MONOMER

6. L-aspartate:L-glutamine amido-ligase (AMP-forming), EC 6.3.5.4
   H2O + ATP + L-glutamine zwitterion + L-aspartate(1-) <=> H(+) + diphosphate(3-) + AMP + L-asparagine zwitterion + L-glutamate  (intracellular)
   Genes: Patl_1194 or Patl_2955 or Patl_0125 or Patl_1544 or Patl_3748 or Patl_3749 or MetaCyc_GHGT_1216_MONOMER or MetaCyc_GHGT_3015_MONOMER

7. L-Asparagine amidohydrolase, EC 3.5.1.1, 3.5.1.38, 3.5.5.4
   NH4(+) + L-aspartate(1-) <=> L-asparagine zwitterion + H2O  (intracellular)
   Genes: Patl_0125 or Patl_1544 or Patl_1194 or Patl_2955 or MetaCyc_GHGT_131_MONOMER or MetaCyc_GHGT_1573_MONOMER

8. L-aspartate:ammonia ligase (AMP-forming), EC 6.3.1.1, 6.3.5.4
   H(+) + diphosphate(3-) + AMP + L-asparagine zwitterion <=> NH4(+) + ATP + L-aspartate(1-)  (intracellular)
   Genes: Patl_0125 or Patl_1194 or Patl_1544 or Patl_2955 or MetaCyc_GHGT_1216_MONOMER or MetaCyc_GHGT_3015_MONOMER

9. aspartate racemase, EC 5.1.1.13
   D-aspartate(1-) <=> L-aspartate(1-)  (intracellular)
   Genes: Patl_0005 or MetaCyc_GHGT_5_MONOMER

10. L-Aspartic acid:oxygen oxidoreductase (deaminating), EC 1.4.3.15, 1.4.3.16, 1.4.3.2
   H2O + dioxygen + L-aspartate(1-) <=> NH4(+) + hydrogen peroxide + oxaloacetate  (intracellular)
   Genes: Patl_3156

11. L-Alanine:NAD+ oxidoreductase (deaminating), EC 1.4.1.1
   H2O + L-alanine zwitterion + NAD(+) <=> H(+) + NADH(2-) + NH4(+) + pyruvate  (intracellular)
   Genes: Patl_2462 or Patl_2034 or Patl_2043 or MetaCyc_GHGT_2508_MONOMER

12. Succinate-semialdehyde:NAD+ oxidoreductase, EC 1.2.1.16, 1.2.1.24
   2 H(+) + NADH(2-) + succinate(2-) <=> 4-oxobutanoate + H2O + NAD(+)  (intracellular)
   Genes: Patl_0896 or Patl_1911

13. L-glutamate:NAD+ oxidoreductase (transaminating), EC 1.4.1.14
   H(+) + NADH(2-) + 2-oxoglutarate + L-glutamine zwitterion <=> NAD(+) + 2 L-glutamate  (intracellular)
   Genes: Patl_3748 or Patl_3749 or Patl_0286 or Patl_2002 or Patl_4016 or Patl_1194 or Patl_2955

14. L-Aspartate:2-oxoglutarate aminotransferase, EC 2.6.1.1
   oxaloacetate + L-glutamate <=> 2-oxoglutarate + L-aspartate(1-)  (intracellular)
   Genes: Patl_4016 or Patl_2034 or MetaCyc_GHGT_2069_MONOMER

15. L-Alanine:2-oxoglutarate aminotransferase, EC 2.6.1.2
   pyruvate + L-glutamate <=> 2-oxoglutarate + L-alanine zwitterion  (intracellular)
   Genes: Patl_2034 or Patl_2043 or Patl_2462 or Patl_4016 or MetaCyc_GHGT_2069_MONOMER

16. L-Glutamate:NADP+ oxidoreductase (transaminating), EC 1.4.1.13
   H(+) + 2-oxoglutarate + L-glutamine zwitterion + NADPH <=> NADP(+) + 2 L-glutamate  (intracellular)
   Genes: Patl_3748 or Patl_3749 or Patl_0286 or Patl_2002 or Patl_4016 or Patl_1194 or Patl_2955 or MetaCyc_GHGT_3820_MONOMER or MetaCyc_GHGT_3821_MONOMER

17. L-glutamate:NAD+ oxidoreductase (deaminating), EC 1.4.1.2, 1.4.1.3, 1.4.1.4
   H2O + NAD(+) + L-glutamate <=> H(+) + NADH(2-) + NH4(+) + 2-oxoglutarate  (intracellular)
   Genes: Patl_2002 or Patl_0286 or Patl_3748 or Patl_3749 or Patl_4016 or MetaCyc_GHGT_2037_MONOMER

18. L-Glutamate:NADP+ oxidoreductase (deaminating), EC 1.4.1.13, 1.4.1.2, 1.4.1.3, 1.4.1.4
   H2O + NADP(+) + L-glutamate <=> H(+) + NH4(+) + 2-oxoglutarate + NADPH  (intracellular)
   Genes: Patl_0286 or Patl_2002 or Patl_3748 or Patl_3749 or Patl_4016 or MetaCyc_GHGT_292_MONOMER or MetaCyc_GHGT_3820_MONOMER or MetaCyc_GHGT_3821_MONOMER

19. L-Glutamate:ammonia ligase (ADP-forming), EC 6.3.1.2
   H(+) + L-glutamine zwitterion + ADP + phosphate <=> NH4(+) + ATP + L-glutamate  (intracellular)
   Genes: Patl_1025 or Patl_4201 or Patl_2048 or MetaCyc_GHGT_4282_MONOMER or MetaCyc_GHGT_1045_MONOMER

20. L-glutamate 1-carboxy-lyase (4-aminobutanoate-forming), EC 4.1.1.15, 4.1.1.19
   H(+) + L-glutamate <=> CO(2) + 4-aminobutanoate  (intracellular)
   Genes: Patl_3931

21. Carbon-dioxide:ammonia ligase (ADP-forming,carbamate-phosphorylating), EC 6.3.4.16
   3 H(+) + carbamoyl phosphate(2-) + 2 ADP + phosphate <=> CO(2) + NH4(+) + H2O + 2 ATP  (intracellular)
   Genes: MetaCyc_GHGT_325_MONOMER or MetaCyc_GHGT_2250_MONOMER or MetaCyc_GHGT_2986_MONOMER

22. L-Glutamine amidohydrolase, EC 1.4.1.13, 1.4.7.1, 3.5.1.2, 3.5.1.38, 4.3.3.6, 6.3.5.4, 6.3.5.5
   H2O + L-glutamine zwitterion <=> NH4(+) + L-glutamate  (intracellular)
   Genes: Patl_2048 or Patl_1025 or Patl_4201 or MetaCyc_GHGT_325_MONOMER or MetaCyc_GHGT_1216_MONOMER or MetaCyc_GHGT_1463_MONOMER or MetaCyc_GHGT_2250_MONOMER or MetaCyc_GHGT_2986_MONOMER or MetaCyc_GHGT_3015_MONOMER or MetaCyc_GHGT_2083_MONOMER or MetaCyc_GHGT_2249_MONOMER or MetaCyc_GHGT_3820_MONOMER or MetaCyc_GHGT_3821_MONOMER

23. (S)-1-pyrroline-5-carboxylate:NAD+ oxidoreductase, EC 1.5.1.-, 1.5.1.12
   2 H2O + (S)-1-pyrroline-5-carboxylate + NAD(+) <=> H(+) + NADH(2-) + L-glutamate  (intracellular)
   Genes: Patl_2218

24. (S)-1-pyrroline-5-carboxylate:NADP+ oxidoreductase, EC 1.5.1.12
   2 H2O + (S)-1-pyrroline-5-carboxylate + NADP(+) <=> H(+) + NADPH + L-glutamate  (intracellular)
   Genes: Patl_2218 or MetaCyc_GHGT_2253_MONOMER

25. L-glutamine:D-fructose-6-phosphate isomerase (deaminating), EC 2.6.1.16
   L-glutamine zwitterion + beta-D-fructofuranose 6-phosphate(2-) <=> 2-ammonio-2-deoxy-D-glucopyranose 6-phosphate(1-) + L-glutamate  (intracellular)
   Genes: Patl_0131 or Patl_3881 or Patl_4173 or Patl_2058 or MetaCyc_GHGT_3953_MONOMER or MetaCyc_GHGT_137_MONOMER or MetaCyc_GHGT_4254_MONOMER

26. Succinate-semialdehyde:NADP+ oxidoreductase, EC 1.2.1.16, 1.2.1.79
   2 H(+) + succinate(2-) + NADPH <=> 4-oxobutanoate + H2O + NADP(+)  (intracellular)
   Genes: Patl_0896 or Patl_1911

27. L-Alanine:glyoxylate aminotransferase, EC 2.6.1.44
   pyruvate + glycine <=> L-alanine zwitterion + glyoxylate  (intracellular)
   Genes: Patl_2043 or Patl_2034 or Patl_2462

28. L-alanine:oxaloacetate aminotransferase, EC 2.6.1.12
   pyruvate + L-aspartate(1-) <=> L-alanine zwitterion + oxaloacetate  (intracellular)
   Genes: Patl_2034 or Patl_2043 or Patl_2462

29. L-Citrulline:L-aspartate ligase (AMP-forming), EC 6.3.4.5
   H(+) + diphosphate(3-) + AMP + (N(omega)-L-arginino)succinate(1-) <=> L-citrulline zwitterion + ATP + L-aspartate(1-)  (intracellular)
   Genes: Patl_0979 or MetaCyc_GHGT_994_MONOMER

30. N-Acetyl-L-aspartate amidohydrolase, EC 3.5.1.15
   H2O + N-acetyl-L-aspartate(2-) <=> acetate + L-aspartate(1-)  (intracellular)
   Genes: MetaCyc_GHGT_523_MONOMER or MetaCyc_GHGT_2830_MONOMER

31. 2-(Nomega-L-arginino)succinate arginine-lyase (fumarate-forming), EC 4.3.2.1
   L-argininium(1+) + fumarate(2-) <=> (N(omega)-L-arginino)succinate(1-)  (intracellular)
   Genes: Patl_0978 or MetaCyc_GHGT_993_MONOMER